Enterobacter-Hormaechei (paromita98/RECONSTRUCTION-OF-GENOME-SCALE-METABOLIC-MODEL): glycine betaine biosynthesis I (Gram-negative bacteria)
Organism: Enterobacter hormaechei
4 reactions and 11 genes.

reaction | equation | compartment | EC | gene rule | PMID
rxn11935_c0: Choline:(PQQ) 1-oxidoreductase | Choline + Pyrroloquinoline-quinone → Betaine aldehyde + PQQH2 | cytosol | 1.1.99.1 | NZ_CP035385_1_1185542_1183881 | -
rxn01867_c0: p-cumic alcohol:NAD+ oxidoreductase | H2O + Betaine aldehyde + NAD → 2 H+ + NADH + BET | cytosol | 1.2.1.8 | NZ_CP035385_1_1185542_1183881 or NZ_CP035385_1_1187028_1185559 or NZ_CP035385_1_2208877_2210373 or NZ_CP035385_1_2261572_2263008 or NZ_CP035385_1_2338123_2339532 or NZ_CP035385_1_2487326_2485905 or NZ_CP035385_1_3870163_3868730 or NZ_CP035385_1_4301117_4299681 or NZ_CP035385_1_4646031_4644496 or NZ_CP035385_1_571665_573062 or NZ_CP035385_1_590638_589175 | -
rxn01868_c0: p-Cumic alcohol:NADP+ oxidoreductase | H2O + Betaine aldehyde + NADP ⇌ 2 H+ + NADPH + BET | cytosol | 1.2.1.8 | NZ_CP035385_1_1185542_1183881 or NZ_CP035385_1_1187028_1185559 or NZ_CP035385_1_2208877_2210373 or NZ_CP035385_1_2261572_2263008 or NZ_CP035385_1_2338123_2339532 or NZ_CP035385_1_2487326_2485905 or NZ_CP035385_1_3870163_3868730 or NZ_CP035385_1_4301117_4299681 or NZ_CP035385_1_4646031_4644496 or NZ_CP035385_1_571665_573062 or NZ_CP035385_1_590638_589175 | -
rxn11931_c0: Choline 1-oxidoreductase | H2O + Betaine aldehyde + Pyrroloquinoline-quinone → H+ + PQQH2 + BET | cytosol | 1.1.99.1 | NZ_CP035385_1_1185542_1183881 | -

Genes: NZ_CP035385_1_1185542_1183881, NZ_CP035385_1_1187028_1185559, NZ_CP035385_1_2208877_2210373, NZ_CP035385_1_2261572_2263008, NZ_CP035385_1_2338123_2339532, NZ_CP035385_1_2487326_2485905, NZ_CP035385_1_3870163_3868730, NZ_CP035385_1_4301117_4299681, NZ_CP035385_1_4646031_4644496, NZ_CP035385_1_571665_573062, NZ_CP035385_1_590638_589175